Oxidative Phosphorylation;Mitochondrial electron flow in an organism or community that the file does not name
Subsystem of pcyn (Chenmengpin/computational-biology), a genome-scale metabolic model of an organism or community that the file does not name. It holds 6 reactions and 11 genes.

- 2 Ferricytochromec [mitochondrion] + 2 H+ [mitochondrion] + Ubiquinol-8 [mitochondrion] => 4 H+ [cytosol] + 2 FerrocytochromeC [mitochondrion] + Ubiquinone-8 [mitochondrion]. ubiquinol-8cytochromecreductase,ComplexIII, encoded by PCYB_101860 and PCYB_133170 and PCYB_074100 and PCYB_082210 and PCYB_125240 and PCYB_127570.
- L-Malate + Ubiquinone-8 <=> Oxaloacetate + Ubiquinol-8 in the mitochondrion. Malatedehydrogenase(ubiquinone8asacceptor), encoded by PCYB_114030.
- L-Malate + Menaquinone4 <=> Menaquinol4 + Oxaloacetate in the mitochondrion. Malatedehydrogenase(menaquinone4asacceptor), encoded by PCYB_114030.
- H+ + Menaquinone4 + Nicotinamideadeninedinucleotide-reduced => Menaquinol4 + Nicotinamideadeninedinucleotide in the mitochondrion. NADHdehydrogenase,mitochondrial, encoded by PCYB_072260.
- H+ + Nicotinamideadeninedinucleotide-reduced + Ubiquinone-8 => Nicotinamideadeninedinucleotide + Ubiquinol-8 in the mitochondrion. NADHdehydrogenase,mitochondrial, encoded by PCYB_072260.
- Flavinadeninedinucleotidereduced + Ubiquinone-8 <=> Flavinadeninedinucleotideoxidized + Ubiquinol-8 in the mitochondrion. succinatedehydrogenase(ubiquinone-8),mitochondrial, encoded by PCYB_062870 and PCYB_143960 and PCYB_114580.